One subsystem of AGORA2 Escherichia coli KTE211, a genome-scale metabolic model of Escherichia coli KTE211, version 2.01: 1138 reactions (part 3 of 5).

445. Deoxyuridine diffusion extracellular to periplasm
   Deoxyuridine [extracellular space] ⇌ Deoxyuridine [periplasm]

446. deoxyuridine transport in via proton symport, periplasmatic
   Deoxyuridine [periplasm] + H+ [periplasm] → Deoxyuridine [cytosol] + H+ [cytosol]

447. Dextrorphan O-Glucuronide diffusion extracellular to periplasm
   Dextrorphan O-Glucuronide [extracellular space] ⇌ Dextrorphan O-Glucuronide [periplasm]

448. Glucuronate transport in via proton symport Dextrorphan O-Glucuronide, periplasmatic
   Dextrorphan O-Glucuronide [periplasm] + H+ [periplasm] → Dextrorphan O-Glucuronide [cytosol] + H+ [cytosol]

449. beta-glucuronidase reaction product export Dextrorphan, periplasmatic
   Dextrorphan [cytosol] → Dextrorphan [periplasm]

450. Dextrorphan diffusion extracellular to periplasm
   Dextrorphan [extracellular space] ⇌ Dextrorphan [periplasm]

451. Efavirenz Glucuronide diffusion extracellular to periplasm
   Efavirenz Glucuronide [extracellular space] ⇌ Efavirenz Glucuronide [periplasm]

452. Glucuronate transport in via proton symport Efavirenz Glucuronide, periplasmatic
   Efavirenz Glucuronide [periplasm] + H+ [periplasm] → Efavirenz Glucuronide [cytosol] + H+ [cytosol]

453. beta-glucuronidase reaction product export Efavirenz, periplasmatic
   Efavirenz [cytosol] → Efavirenz [periplasm]

454. Efavirenz diffusion extracellular to periplasm
   Efavirenz [extracellular space] ⇌ Efavirenz [periplasm]

455. Eltrombopag Glucuronide (M2) diffusion extracellular to periplasm
   Eltrombopag Glucuronide (M2) [extracellular space] ⇌ Eltrombopag Glucuronide (M2) [periplasm]

456. Glucuronate transport in via proton symport Eltrombopag Glucuronide (M2), periplasmatic
   Eltrombopag Glucuronide (M2) [periplasm] + H+ [periplasm] → Eltrombopag Glucuronide (M2) [cytosol] + H+ [cytosol]

457. Eltrombopag M3 (Glucuronide Conjugate) diffusion extracellular to periplasm
   Eltrombopag M3 (Glucuronide Conjugate) [extracellular space] ⇌ Eltrombopag M3 (Glucuronide Conjugate) [periplasm]

458. Glucuronate transport in via proton symport Eltrombopag M3 (Glucuronide Conjugate), periplasmatic
   Eltrombopag M3 (Glucuronide Conjugate) [periplasm] + H+ [periplasm] → Eltrombopag M3 (Glucuronide Conjugate) [cytosol] + H+ [cytosol]

459. Eltrombopag M4 (Glucuronide Conjugate) diffusion extracellular to periplasm
   Eltrombopag M4 (Glucuronide Conjugate) [extracellular space] ⇌ Eltrombopag M4 (Glucuronide Conjugate) [periplasm]

460. Glucuronate transport in via proton symport Eltrombopag M4 (Glucuronide Conjugate), periplasmatic
   Eltrombopag M4 (Glucuronide Conjugate) [periplasm] + H+ [periplasm] → Eltrombopag M4 (Glucuronide Conjugate) [cytosol] + H+ [cytosol]

461. beta-glucuronidase reaction product export Eltrombopag, periplasmatic
   Eltrombopag [cytosol] → Eltrombopag [periplasm]

462. Eltrombopag diffusion extracellular to periplasm
   Eltrombopag [extracellular space] ⇌ Eltrombopag [periplasm]

463. 17beta-estradiol 3-glucosiduronic acid diffusion extracellular to periplasm
   17beta-estradiol 3-glucosiduronic acid [extracellular space] ⇌ 17beta-estradiol 3-glucosiduronic acid [periplasm]

464. Glucuronate transport in via proton symport estradiol-17-glucuronide, periplasmatic
   17beta-estradiol 3-glucosiduronic acid [periplasm] + H+ [periplasm] → 17beta-estradiol 3-glucosiduronic acid [cytosol] + H+ [cytosol]

465. beta-glucuronidase reaction product export estradiol, periplasmatic
   Estradiol c [cytosol] → Estradiol c [periplasm]

466. estradiol diffusion extracellular to periplasm
   Estradiol c [extracellular space] ⇌ Estradiol c [periplasm]

467. 16-Glucuronide-estriol diffusion extracellular to periplasm
   16-Glucuronide-estriol [extracellular space] ⇌ 16-Glucuronide-estriol [periplasm]

468. Glucuronate transport in via proton symport estriol-16-glucuronide, periplasmatic
   16-Glucuronide-estriol [periplasm] + H+ [periplasm] → 16-Glucuronide-estriol [cytosol] + H+ [cytosol]

469. beta-glucuronidase reaction product export estriol, periplasmatic
   Estriol c [cytosol] → Estriol c [periplasm]

470. estriol diffusion extracellular to periplasm
   Estriol c [extracellular space] ⇌ Estriol c [periplasm]

471. estrone 3-glucosiduronic acid diffusion extracellular to periplasm
   estrone 3-glucosiduronic acid [extracellular space] ⇌ estrone 3-glucosiduronic acid [periplasm]

472. Glucuronate transport in via proton symport Estrone-3-glucuronide, periplasmatic
   estrone 3-glucosiduronic acid [periplasm] + H+ [periplasm] → estrone 3-glucosiduronic acid [cytosol] + H+ [cytosol]

473. estrone diffusion extracellular to periplasm
   Estrone cytosol [extracellular space] ⇌ Estrone cytosol [periplasm]

474. beta-glucuronidase reaction product export estrone, periplasmatic
   Estrone cytosol [cytosol] → Estrone cytosol [periplasm]

475. etha[c] diffusion extracellular to periplasm
   Ethanolamine [extracellular space] ⇌ Ethanolamine [periplasm]

476. Ethanolamine transport in via proton symport, periplasmatic
   Ethanolamine [periplasm] + H+ [periplasm] → Ethanolamine [cytosol] + H+ [cytosol]

477. ethanesulfonate diffusion extracellular to periplasm
   ethanesulfonate [extracellular space] ⇌ ethanesulfonate [periplasm]

478. ethanesulfonate transport via ABC system, periplasmatic
   ATP [cytosol] + ethanesulfonate [periplasm] + H2O [cytosol] → ADP [cytosol] + ethanesulfonate [cytosol] + H+ [cytosol] + phosphate [cytosol]

479. ethanol diffusion extracellular to periplasm
   Ethanol [extracellular space] ⇌ Ethanol [periplasm]

480. ethanol reversible transport via proton symport, periplasmatic
   Ethanol [periplasm] + H+ [periplasm] ⇌ Ethanol [cytosol] + H+ [cytosol]

481. Ezetimibe Glucuronide diffusion extracellular to periplasm
   Ezetimibe Glucuronide [extracellular space] ⇌ Ezetimibe Glucuronide [periplasm]

482. Glucuronate transport in via proton symport Ezetimibe Glucuronide, periplasmatic
   Ezetimibe Glucuronide [periplasm] + H+ [periplasm] → Ezetimibe Glucuronide [cytosol] + H+ [cytosol]

483. beta-glucuronidase reaction product export Ezetimibe, periplasmatic
   Ezetimibe [cytosol] → Ezetimibe [periplasm]

484. Ezetimibe diffusion extracellular to periplasm
   Ezetimibe [extracellular space] ⇌ Ezetimibe [periplasm]

485. formaldehyde diffusion extracellular to periplasm
   formaldehyde [extracellular space] ⇌ formaldehyde [periplasm]

486. Free Diffusion, periplasmatic
   formaldehyde [periplasm] ⇌ formaldehyde [cytosol]

487. 5-Fluorocytosine diffusion extracellular to periplasm
   5-Fluorocytosine [extracellular space] ⇌ 5-Fluorocytosine [periplasm]

488. 5-fluorocytosine transport via Faciliated Diffusion, periplasmatic
   5-Fluorocytosine [periplasm] ⇌ 5-Fluorocytosine [cytosol]

489. Fe2+ diffusion extracellular to periplasm
   Fe2+ [extracellular space] ⇌ Fe2+ [periplasm]

490. iron (II) transport via ABC system, periplasmatic
   ATP [cytosol] + Fe2+ [periplasm] + H2O [cytosol] → ADP [cytosol] + Fe2+ [cytosol] + H+ [cytosol] + phosphate [cytosol]

491. Fe3+ diffusion extracellular to periplasm
   Fe3+ [extracellular space] ⇌ Fe3+ [periplasm]

492. iron (III) transport via ABC system, periplasmatic, EC 3.6.3.30
   ATP [cytosol] + Fe3+ [periplasm] + H2O [cytosol] → ADP [cytosol] + Fe3+ [cytosol] + H+ [cytosol] + phosphate [cytosol]

493. iron III transport, periplasmatic
   Fe3+ [periplasm] → Fe3+ [cytosol]

494. Ferrichrome diffusion extracellular to periplasm
   Ferrichrome [extracellular space] ⇌ Ferrichrome [periplasm]

495. Ferrichrome transport via ABC module, periplasmatic, EC 3.6.3.34
   ATP [cytosol] + Ferrichrome [periplasm] + H2O [cytosol] → ADP [cytosol] + Ferrichrome [cytosol] + H+ [cytosol] + phosphate [cytosol]

496. Folate secretion, periplasmatic
   Folate [cytosol] → Folate [periplasm]

497. Folate diffusion extracellular to periplasm
   Folate [extracellular space] ⇌ Folate [periplasm]

498. Formate diffusion extracellular to periplasm
   Formate [extracellular space] ⇌ Formate [periplasm]

499. formate transport via diffusion, periplasmatic
   Formate [periplasm] ⇌ Formate [cytosol]

500. D-Fructuronate diffusion extracellular to periplasm
   D-Fructuronate [extracellular space] ⇌ D-Fructuronate [periplasm]

501. D-fructuronate transport via proton symport, reversible, periplasmatic
   D-Fructuronate [periplasm] + H+ [periplasm] ⇌ D-Fructuronate [cytosol] + H+ [cytosol]

502. D-Fructose diffusion extracellular to periplasm
   D-Fructose [extracellular space] ⇌ D-Fructose [periplasm]

503. D-fructose transport via PEP:Pyr PTS, periplasmatic
   D-Fructose [periplasm] + Phosphoenolpyruvate [cytosol] → D-Fructose 1-phosphate [cytosol] + Pyruvate [cytosol]

504. L-Fucose 1-phosphate diffusion extracellular to periplasm
   L-Fucose 1-phosphate [extracellular space] ⇌ L-Fucose 1-phosphate [periplasm]

505. Fucose 1-phosphate transport via phosphate antiport, periplasmatic
   L-Fucose 1-phosphate [periplasm] + 2 phosphate [cytosol] ⇌ L-Fucose 1-phosphate [cytosol] + 2 phosphate [periplasm]

506. Fumarate diffusion extracellular to periplasm
   Fumarate [extracellular space] ⇌ Fumarate [periplasm]

507. Fumarate transport via proton symport (2 H), periplasmatic
   Fumarate [periplasm] + 2 H+ [periplasm] → Fumarate [cytosol] + 2 H+ [cytosol]

508. Fumarate transport via diffusion, periplasmatic
   Fumarate [cytosol] ⇌ Fumarate [periplasm]

509. fumarate irreversible transport via symport, periplasmatic
   Fumarate [periplasm] + H+ [periplasm] → Fumarate [cytosol] + H+ [cytosol]

510. fluvstatin-glucuronide diffusion extracellular to periplasm
   fluvstatin-glucuronide [extracellular space] ⇌ fluvstatin-glucuronide [periplasm]

511. Glucuronate transport in via proton symport fluvstatin-glucuronide, periplasmatic
   fluvstatin-glucuronide [periplasm] + H+ [periplasm] → fluvstatin-glucuronide [cytosol] + H+ [cytosol]

512. des-isopropyl-dihydro-fluvastatin-tetranor-glucuronide diffusion extracellular to periplasm
   des-isopropyl-dihydro-fluvastatin-tetranor-glucuronide [extracellular space] ⇌ des-isopropyl-dihydro-fluvastatin-tetranor-glucuronide [periplasm]

513. Glucuronate transport in via proton symport des-isopropyl-dihydro-fluvastatin-tetranor-glucuronide, periplasmatic
   des-isopropyl-dihydro-fluvastatin-tetranor-glucuronide [periplasm] + H+ [periplasm] → des-isopropyl-dihydro-fluvastatin-tetranor-glucuronide [cytosol] + H+ [cytosol]

514. beta-glucuronidase reaction product export des-isopropyl-dihydro-fluvastatin-tetranor, periplasmatic
   des-isopropyl-dihydro-fluvastatin-tetranor [cytosol] → des-isopropyl-dihydro-fluvastatin-tetranor [periplasm]

515. des-isopropyl-dihydro-fluvastatin-tetranor diffusion extracellular to periplasm
   des-isopropyl-dihydro-fluvastatin-tetranor [extracellular space] ⇌ des-isopropyl-dihydro-fluvastatin-tetranor [periplasm]

516. beta-glucuronidase reaction product export fluvastatin, periplasmatic
   fluvastatin [cytosol] → fluvastatin [periplasm]

517. fluvastatin diffusion extracellular to periplasm
   fluvastatin [extracellular space] ⇌ fluvastatin [periplasm]

518. D-Glucose 6-phosphate diffusion extracellular to periplasm
   D-Glucose 6-phosphate [extracellular space] ⇌ D-Glucose 6-phosphate [periplasm]

519. Glucose-6-phosphate transport via phosphate antiport, periplasmatic
   D-Glucose 6-phosphate [periplasm] + 2 phosphate [cytosol] → D-Glucose 6-phosphate [cytosol] + 2 phosphate [periplasm]

520. D-Galactonate diffusion extracellular to periplasm
   D-Galactonate [extracellular space] ⇌ D-Galactonate [periplasm]

521. D-galactonate transport via proton symport, reversible, periplasmatic
   D-Galactonate [periplasm] + H+ [periplasm] ⇌ D-Galactonate [cytosol] + H+ [cytosol]

522. D-Galactarate diffusion extracellular to periplasm
   D-Galactarate [extracellular space] ⇌ D-Galactarate [periplasm]

523. galactarate transport in via proton symport, periplasmatic
   D-Galactarate [periplasm] + H+ [periplasm] ⇌ D-Galactarate [cytosol] + H+ [cytosol]

524. galactitol diffusion extracellular to periplasm
   galactitol [extracellular space] ⇌ galactitol [periplasm]

525. Galactitol transport via PEP:Pyr PTS, periplasmatic
   galactitol [periplasm] + Phosphoenolpyruvate [cytosol] → Galactitol 1-phosphate [cytosol] + Pyruvate [cytosol]

526. galacturonate transport in via proton symport, periplasmatic
   D-Galacturonate [cytosol] + H+ [cytosol] ⇌ D-Galacturonate [periplasm] + H+ [periplasm]

527. D-Galacturonate diffusion extracellular to periplasm
   D-Galacturonate [extracellular space] ⇌ D-Galacturonate [periplasm]

528. D-Galactose diffusion extracellular to periplasm
   D-Galactose [extracellular space] ⇌ D-Galactose [periplasm]

529. D-galactose transport via ABC system, periplasmatic, EC 3.6.3.17
   ATP [cytosol] + D-Galactose [periplasm] + H2O [cytosol] → ADP [cytosol] + D-Galactose [cytosol] + H+ [cytosol] + phosphate [cytosol]

530. Galactose Transport (Uniport), periplasmatic
   D-Galactose [periplasm] ⇌ D-Galactose [cytosol]

531. D-Galactose Transport via Proton Symport, periplasmatic
   D-Galactose [periplasm] + 2 H+ [periplasm] → D-Galactose [cytosol] + 2 H+ [cytosol]

532. D-Glucosamine diffusion extracellular to periplasm
   D-Glucosamine [extracellular space] ⇌ D-Glucosamine [periplasm]

533. D-glucosamine transport via PEP:Pyr PTS, periplasmatic
   D-Glucosamine [periplasm] + Phosphoenolpyruvate [cytosol] → D-Glucosamine 6-phosphate [cytosol] + Pyruvate [cytosol]

534. gamma-butyrobetaine transport, periplasmatic
   gamma-butyrobetaine [cytosol] → gamma-butyrobetaine [periplasm]

535. Glycocholate diffusion extracellular to periplasm
   glycocholate [extracellular space] ⇌ glycocholate [periplasm]

536. glucuronide-conjugate of 3-methoxy-acetaminophen diffusion extracellular to periplasm
   glucuronide-conjugate of 3-methoxy-acetaminophen [extracellular space] ⇌ glucuronide-conjugate of 3-methoxy-acetaminophen [periplasm]

537. Glucuronate transport in via proton symport glucuronide-conjugate of 3-methoxy-acetaminophen, periplasmatic
   glucuronide-conjugate of 3-methoxy-acetaminophen [periplasm] + H+ [periplasm] → glucuronide-conjugate of 3-methoxy-acetaminophen [cytosol] + H+ [cytosol]

538. D-gluconate diffusion extracellular to periplasm
   D-gluconate [extracellular space] ⇌ D-gluconate [periplasm]

539. D-gluconate transport via proton symport, reversible, periplasmatic
   D-gluconate [periplasm] + H+ [periplasm] ⇌ D-gluconate [cytosol] + H+ [cytosol]

540. D-glucarate(2-) diffusion extracellular to periplasm
   D-glucarate(2-) [extracellular space] ⇌ D-glucarate(2-) [periplasm]

541. glucarate transport in via proton symport, periplasmatic
   D-glucarate(2-) [periplasm] + H+ [periplasm] ⇌ D-glucarate(2-) [cytosol] + H+ [cytosol]

542. D-glucuronate diffusion extracellular to periplasm
   D-glucuronate [extracellular space] ⇌ D-glucuronate [periplasm]

543. glucuronate transport in via proton symport, periplasmatic
   D-glucuronate [periplasm] + H+ [periplasm] ⇌ D-glucuronate [cytosol] + H+ [cytosol]

544. D-glucose diffusion extracellular to periplasm
   D-glucose [extracellular space] ⇌ D-glucose [periplasm]

545. D-glucose transport via ABC system, periplasmatic, EC 3.6.3.17
   ATP [cytosol] + D-glucose [periplasm] + H2O [cytosol] → ADP [cytosol] + D-glucose [cytosol] + H+ [cytosol] + phosphate [cytosol]

546. D-glucose transport via PEP:Pyr PTS, periplasmatic
   D-glucose [periplasm] + Phosphoenolpyruvate [cytosol] → D-Glucose 6-phosphate [cytosol] + Pyruvate [cytosol]

547. D-glucose transport in via proton symport, periplasmatic
   D-glucose [periplasm] + H+ [periplasm] → D-glucose [cytosol] + H+ [cytosol]

548. L-glutamine diffusion extracellular to periplasm
   L-glutamine [extracellular space] ⇌ L-glutamine [periplasm]

549. L-glutamine transport via ABC system, periplasmatic, EC 3.6.3.21
   ATP [cytosol] + L-glutamine [periplasm] + H2O [cytosol] → ADP [cytosol] + L-glutamine [cytosol] + H+ [cytosol] + phosphate [cytosol]

550. L-glutamine reversible transport via proton symport, periplasmatic
   L-glutamine [periplasm] + H+ [periplasm] ⇌ L-glutamine [cytosol] + H+ [cytosol]

551. Galantamine Glucuronide diffusion extracellular to periplasm
   Galantamine Glucuronide [extracellular space] ⇌ Galantamine Glucuronide [periplasm]

552. Glucuronate transport in via proton symport Galantamine Glucuronide, periplasmatic
   Galantamine Glucuronide [periplasm] + H+ [periplasm] → Galantamine Glucuronide [cytosol] + H+ [cytosol]

553. beta-glucuronidase reaction product export Galantamine, periplasmatic
   Galantamine [cytosol] → Galantamine [periplasm]

554. Galantamine diffusion extracellular to periplasm
   Galantamine [extracellular space] ⇌ Galantamine [periplasm]

555. L-glutamate diffusion extracellular to periplasm
   L-glutamate [extracellular space] ⇌ L-glutamate [periplasm]

556. L-glutamate transport via ABC system, periplasmatic, EC 3.6.3.21
   ATP [cytosol] + L-glutamate [periplasm] + H2O [cytosol] → ADP [cytosol] + L-glutamate [cytosol] + H+ [cytosol] + phosphate [cytosol]

557. L-glutamate transport in via proton symport, periplasmatic
   L-glutamate [periplasm] + H+ [periplasm] → L-glutamate [cytosol] + H+ [cytosol]

558. Major Facilitator (Mfs) Tcdb:2.A.18.6.3, periplasmatic
   L-glutamate [periplasm] + Sodium [periplasm] → L-glutamate [cytosol] + Sodium [cytosol]

559. Glycyl-L-asparagine diffusion extracellular to periplasm
   Glycyl-L-asparagine [extracellular space] ⇌ Glycyl-L-asparagine [periplasm]

560. Glycyl-L-asparagine transport via ABC system, periplasmatic
   ATP [cytosol] + Glycyl-L-asparagine [periplasm] + H2O [cytosol] → ADP [cytosol] + Glycyl-L-asparagine [cytosol] + H+ [cytosol] + phosphate [cytosol]

561. Glycyl-L-aspartate diffusion extracellular to periplasm
   Glycyl-L-aspartate [extracellular space] ⇌ Glycyl-L-aspartate [periplasm]

562. Glycyl-L-aspartate transport via ABC system, periplasmatic
   ATP [cytosol] + Glycyl-L-aspartate [periplasm] + H2O [cytosol] → ADP [cytosol] + Glycyl-L-aspartate [cytosol] + H+ [cytosol] + phosphate [cytosol]

563. glycine betaine diffusion extracellular to periplasm
   glycine betaine [extracellular space] ⇌ glycine betaine [periplasm]

564. Glycine betaine transport via ABC system, periplasmatic
   ATP [cytosol] + glycine betaine [periplasm] + H2O [cytosol] → ADP [cytosol] + glycine betaine [cytosol] + H+ [cytosol] + phosphate [cytosol]

565. Glycine betaine transport via proton symport, reversible, periplasmatic
   glycine betaine [periplasm] + H+ [periplasm] ⇌ glycine betaine [cytosol] + H+ [cytosol]

566. Glycerol 3-phosphate diffusion extracellular to periplasm
   Glycerol 3-phosphate [extracellular space] ⇌ Glycerol 3-phosphate [periplasm]

567. sn-Glycerol 3-phosphate transport via ABC system, periplasmatic, EC 3.6.3.20
   ATP [cytosol] + Glycerol 3-phosphate [periplasm] + H2O [cytosol] → ADP [cytosol] + Glycerol 3-phosphate [cytosol] + H+ [cytosol] + phosphate [cytosol]

568. glycerol-3-phosphate transport in via proton symport irreversible, periplasmatic
   Glycerol 3-phosphate [periplasm] + H+ [periplasm] → Glycerol 3-phosphate [cytosol] + H+ [cytosol]

569. glycolate diffusion extracellular to periplasm
   glycolate [extracellular space] ⇌ glycolate [periplasm]

570. glycolate transport via proton symport, reversible, periplasmatic
   glycolate [periplasm] + H+ [periplasm] ⇌ glycolate [cytosol] + H+ [cytosol]

571. Gly-Cys diffusion extracellular to periplasm
   Gly-Cys [extracellular space] ⇌ Gly-Cys [periplasm]

572. Gly-Cys ABC transporter, periplasmatic
   ATP [cytosol] + Gly-Cys [periplasm] + H2O [cytosol] → ADP [cytosol] + Gly-Cys [cytosol] + H+ [cytosol] + phosphate [cytosol]

573. Glycerol diffusion extracellular to periplasm
   Glycerol [extracellular space] ⇌ Glycerol [periplasm]

574. Glycerol Transport via Channel, periplasmatic
   Glycerol [cytosol] ⇌ Glycerol [periplasm]

575. Glycyl-L-glutamine diffusion extracellular to periplasm
   Glycyl-L-glutamine [extracellular space] ⇌ Glycyl-L-glutamine [periplasm]

576. Glycyl-L-glutamine transport via ABC system, periplasmatic
   ATP [cytosol] + Glycyl-L-glutamine [periplasm] + H2O [cytosol] → ADP [cytosol] + Glycyl-L-glutamine [cytosol] + H+ [cytosol] + phosphate [cytosol]

577. Glycyl-L-glutamate diffusion extracellular to periplasm
   Glycyl-L-glutamate [extracellular space] ⇌ Glycyl-L-glutamate [periplasm]

578. Glycyl-L-glutamate transport via ABC system, periplasmatic
   ATP [cytosol] + Glycyl-L-glutamate [periplasm] + H2O [cytosol] → ADP [cytosol] + Glycyl-L-glutamate [cytosol] + H+ [cytosol] + phosphate [cytosol]

579. Glycylleucine diffusion extracellular to periplasm
   Glycylleucine [extracellular space] ⇌ Glycylleucine [periplasm]

580. Transport of Glycylleucine by the Apical Pept1 Amino Acid Transporters, periplasmatic
   Glycylleucine [periplasm] + H+ [periplasm] → Glycylleucine [cytosol] + H+ [cytosol]

581. Glycyl-L-methionine diffusion extracellular to periplasm
   Glycyl-L-methionine [extracellular space] ⇌ Glycyl-L-methionine [periplasm]

582. Glycyl-L-methionine transport via ABC system, periplasmatic
   ATP [cytosol] + Glycyl-L-methionine [periplasm] + H2O [cytosol] → ADP [cytosol] + Glycyl-L-methionine [cytosol] + H+ [cytosol] + phosphate [cytosol]

583. Glycylphenylalanine diffusion extracellular to periplasm
   Glycylphenylalanine [extracellular space] ⇌ Glycylphenylalanine [periplasm]

584. Glycyl-L-phenylalanine transport via ABC system, periplasmatic
   ATP [cytosol] + Glycylphenylalanine [periplasm] + H2O [cytosol] → ADP [cytosol] + Glycylphenylalanine [cytosol] + H+ [cytosol] + phosphate [cytosol]

585. Glycylproline diffusion extracellular to periplasm
   Glycylproline [extracellular space] ⇌ Glycylproline [periplasm]

586. Glycyl-L-proline transport via ABC system, periplasmatic
   ATP [cytosol] + Glycylproline [periplasm] + H2O [cytosol] → ADP [cytosol] + Glycylproline [cytosol] + H+ [cytosol] + phosphate [cytosol]

587. Glycyl-L-tyrosine diffusion extracellular to periplasm
   Glycyl-L-tyrosine [extracellular space] ⇌ Glycyl-L-tyrosine [periplasm]

588. Glycyl-L-tyrosine transport via ABC system, periplasmatic
   ATP [cytosol] + Glycyl-L-tyrosine [periplasm] + H2O [cytosol] → ADP [cytosol] + Glycyl-L-tyrosine [cytosol] + H+ [cytosol] + phosphate [cytosol]

589. Glycine diffusion extracellular to periplasm
   Glycine [extracellular space] ⇌ Glycine [periplasm]

590. Glycine Reversible Transport via Proton Symport, periplasmatic
   Glycine [periplasm] + H+ [periplasm] ⇌ Glycine [cytosol] + H+ [cytosol]

591. Gemfibrozil 1-O-Beta-Glucuronide diffusion extracellular to periplasm
   Gemfibrozil 1-O-Beta-Glucuronide [extracellular space] ⇌ Gemfibrozil 1-O-Beta-Glucuronide [periplasm]

592. Glucuronate transport in via proton symport Gemfibrozil 1-O-Beta-Glucuronide, periplasmatic
   Gemfibrozil 1-O-Beta-Glucuronide [periplasm] + H+ [periplasm] → Gemfibrozil 1-O-Beta-Glucuronide [cytosol] + H+ [cytosol]

593. M3 Glucuronide diffusion extracellular to periplasm
   M3 Glucuronide [extracellular space] ⇌ M3 Glucuronide [periplasm]

594. Glucuronate transport in via proton symport M3 Glucuronide, periplasmatic
   M3 Glucuronide [periplasm] + H+ [periplasm] → M3 Glucuronide [cytosol] + H+ [cytosol]

595. beta-glucuronidase reaction product export Gemfibrozil M3 (Benzoic Acid Metabolite), periplasmatic
   Gemfibrozil M3 (Benzoic Acid Metabolite) [cytosol] → Gemfibrozil M3 (Benzoic Acid Metabolite) [periplasm]

596. Gemfibrozil M3 (Benzoic Acid Metabolite) diffusion extracellular to periplasm
   Gemfibrozil M3 (Benzoic Acid Metabolite) [extracellular space] ⇌ Gemfibrozil M3 (Benzoic Acid Metabolite) [periplasm]

597. M2 Glucuronide diffusion extracellular to periplasm
   M2 Glucuronide [extracellular space] ⇌ M2 Glucuronide [periplasm]

598. Glucuronate transport in via proton symport M2 Glucuronide, periplasmatic
   M2 Glucuronide [periplasm] + H+ [periplasm] → M2 Glucuronide [cytosol] + H+ [cytosol]

599. beta-glucuronidase reaction product export Gemfibrozil M2 (Benzyl Alcohol Metabolite), periplasmatic
   Gemfibrozil M2 (Benzyl Alcohol Metabolite) [cytosol] → Gemfibrozil M2 (Benzyl Alcohol Metabolite) [periplasm]

600. Gemfibrozil M2 (Benzyl Alcohol Metabolite) diffusion extracellular to periplasm
   Gemfibrozil M2 (Benzyl Alcohol Metabolite) [extracellular space] ⇌ Gemfibrozil M2 (Benzyl Alcohol Metabolite) [periplasm]

601. M1 Glucuronide diffusion extracellular to periplasm
   M1 Glucuronide [extracellular space] ⇌ M1 Glucuronide [periplasm]

602. Glucuronate transport in via proton symport M1 Glucuronide, periplasmatic
   M1 Glucuronide [periplasm] + H+ [periplasm] → M1 Glucuronide [cytosol] + H+ [cytosol]

603. beta-glucuronidase reaction product export Gemfibrozil M1 (4-Ring Hydroxylated Metabolite), periplasmatic
   Gemfibrozil M1 (4-Ring Hydroxylated Metabolite) [cytosol] → Gemfibrozil M1 (4-Ring Hydroxylated Metabolite) [periplasm]

604. Gemfibrozil M1 (4-Ring Hydroxylated Metabolite) diffusion extracellular to periplasm
   Gemfibrozil M1 (4-Ring Hydroxylated Metabolite) [extracellular space] ⇌ Gemfibrozil M1 (4-Ring Hydroxylated Metabolite) [periplasm]

605. beta-glucuronidase reaction product export Gemfibrozil, periplasmatic
   Gemfibrozil [cytosol] → Gemfibrozil [periplasm]

606. Gemfibrozil diffusion extracellular to periplasm
   Gemfibrozil [extracellular space] ⇌ Gemfibrozil [periplasm]

607. Guanosine diffusion extracellular to periplasm
   Guanosine [extracellular space] ⇌ Guanosine [periplasm]

608. Guanosine Transport in via Proton Symport Reversible, periplasmatic
   Guanosine [periplasm] + H+ [periplasm] ⇌ Guanosine [cytosol] + H+ [cytosol]

609. glucuronide-thiomethyl-acetaminophen conjugate diffusion extracellular to periplasm
   glucuronide-thiomethyl-acetaminophen conjugate [extracellular space] ⇌ glucuronide-thiomethyl-acetaminophen conjugate [periplasm]

610. Glucuronate transport in via proton symport glucuronide-thiomethyl-acetaminophen conjugate, periplasmatic
   glucuronide-thiomethyl-acetaminophen conjugate [periplasm] + H+ [periplasm] → glucuronide-thiomethyl-acetaminophen conjugate [cytosol] + H+ [cytosol]

611. Water diffusion extracellular to periplasm
   H2O [extracellular space] ⇌ H2O [periplasm]

612. H2O Transport via Diffusion, periplasmatic
   H2O [periplasm] ⇌ H2O [cytosol]

613. hydrogen transport, periplasmatic
   Hydrogen [cytosol] ⇌ Hydrogen [periplasm]

614. Hydrogen diffusion extracellular to periplasm
   Hydrogen [extracellular space] ⇌ Hydrogen [periplasm]

615. Hexadecanoate (n-C16:0) diffusion extracellular to periplasm
   Hexadecanoate (n-C16:0) [extracellular space] ⇌ Hexadecanoate (n-C16:0) [periplasm]

616. Hexadecanoate transport via proton symport, periplasmatic
   H+ [periplasm] + Hexadecanoate (n-C16:0) [periplasm] → H+ [cytosol] + Hexadecanoate (n-C16:0) [cytosol]

617. hexanesulfonate diffusion extracellular to periplasm
   hexanesulfonate [extracellular space] ⇌ hexanesulfonate [periplasm]

618. hexanesulfonate transport via ABC system, periplasmatic
   ATP [cytosol] + H2O [cytosol] + hexanesulfonate [periplasm] → ADP [cytosol] + H+ [cytosol] + hexanesulfonate [cytosol] + phosphate [cytosol]

619. Mercury (Hg+2) ABC transporter, periplasmatic
   ATP [cytosol] + H2O [cytosol] + Hg2+ [cytosol] → ADP [cytosol] + H+ [cytosol] + Hg2+ [periplasm] + phosphate [cytosol]

620. Hg2+ diffusion extracellular to periplasm
   Hg2+ [extracellular space] ⇌ Hg2+ [periplasm]

621. L-histidine diffusion extracellular to periplasm
   L-histidine [extracellular space] ⇌ L-histidine [periplasm]

622. Transport of L-Histidine by Y+ Transporter, periplasmatic
   L-histidine [cytosol] ⇌ L-histidine [periplasm]

623. L-histidine transport via ABC system, periplasmatic, EC 3.6.3.21
   ATP [cytosol] + H2O [cytosol] + L-histidine [periplasm] → ADP [cytosol] + H+ [cytosol] + L-histidine [cytosol] + phosphate [cytosol]

624. L histidine transport in via proton symport, periplasmatic
   H+ [periplasm] + L-histidine [periplasm] → H+ [cytosol] + L-histidine [cytosol]

625. Hesperetin 3,7-Diglucuronide diffusion extracellular to periplasm
   Hesperetin 3,7-Diglucuronide [extracellular space] ⇌ Hesperetin 3,7-Diglucuronide [periplasm]

626. Glucuronate transport in via proton symport Hesperetin 3 7-Diglucuronide, periplasmatic
   H+ [periplasm] + Hesperetin 3,7-Diglucuronide [periplasm] → H+ [cytosol] + Hesperetin 3,7-Diglucuronide [cytosol]

627. Hesperetin 3-O-Glucuronide 7-Sulfate diffusion extracellular to periplasm
   Hesperetin 3-O-Glucuronide 7-Sulfate [extracellular space] ⇌ Hesperetin 3-O-Glucuronide 7-Sulfate [periplasm]

628. Glucuronate transport in via proton symport Hesperetin 3-O-Glucuronide 7-Sulfate, periplasmatic
   H+ [periplasm] + Hesperetin 3-O-Glucuronide 7-Sulfate [periplasm] → H+ [cytosol] + Hesperetin 3-O-Glucuronide 7-Sulfate [cytosol]

629. Hesperetin 3-O-Glucuronide (Aglycone Of Hesperidin) diffusion extracellular to periplasm
   Hesperetin 3-O-Glucuronide (Aglycone Of Hesperidin) [extracellular space] ⇌ Hesperetin 3-O-Glucuronide (Aglycone Of Hesperidin) [periplasm]

630. Glucuronate transport in via proton symport Hesperetin 3-O-Glucuronide (Aglycone Of Hesperidin), periplasmatic
   H+ [periplasm] + Hesperetin 3-O-Glucuronide (Aglycone Of Hesperidin) [periplasm] → H+ [cytosol] + Hesperetin 3-O-Glucuronide (Aglycone Of Hesperidin) [cytosol]

631. beta-glucuronidase reaction product export Hesperetin 3-O-Glucuronide (Aglycone Of Hesperidin), periplasmatic
   Hesperetin 3-O-Glucuronide (Aglycone Of Hesperidin) [cytosol] → Hesperetin 3-O-Glucuronide (Aglycone Of Hesperidin) [periplasm]

632. beta-glucuronidase reaction product export Hesperetin 3-O-Sulfate, periplasmatic
   Hesperetin 3-O-Sulfate [cytosol] → Hesperetin 3-O-Sulfate [periplasm]

633. Hesperetin 3-O-Sulfate diffusion extracellular to periplasm
   Hesperetin 3-O-Sulfate [extracellular space] ⇌ Hesperetin 3-O-Sulfate [periplasm]

634. Hesperetin 7-O-Glucuronide 3-Sulfate diffusion extracellular to periplasm
   Hesperetin 7-O-Glucuronide 3-Sulfate [extracellular space] ⇌ Hesperetin 7-O-Glucuronide 3-Sulfate [periplasm]

635. Glucuronate transport in via proton symport Hesperetin 7-O-Glucuronide 3-Sulfate, periplasmatic
   H+ [periplasm] + Hesperetin 7-O-Glucuronide 3-Sulfate [periplasm] → H+ [cytosol] + Hesperetin 7-O-Glucuronide 3-Sulfate [cytosol]

636. Hesperetin 7-O-Glucuronide (Aglycone Of Hesperidin) diffusion extracellular to periplasm
   Hesperetin 7-O-Glucuronide (Aglycone Of Hesperidin) [extracellular space] ⇌ Hesperetin 7-O-Glucuronide (Aglycone Of Hesperidin) [periplasm]

637. Glucuronate transport in via proton symport Hesperetin 7-O-Glucuronide (Aglycone Of Hesperidin), periplasmatic
   H+ [periplasm] + Hesperetin 7-O-Glucuronide (Aglycone Of Hesperidin) [periplasm] → H+ [cytosol] + Hesperetin 7-O-Glucuronide (Aglycone Of Hesperidin) [cytosol]

638. beta-glucuronidase reaction product export Hesperetin 7-O-Glucuronide (Aglycone Of Hesperidin), periplasmatic
   Hesperetin 7-O-Glucuronide (Aglycone Of Hesperidin) [cytosol] → Hesperetin 7-O-Glucuronide (Aglycone Of Hesperidin) [periplasm]

639. beta-glucuronidase reaction product export Hesperetin 7-O-Sulfate, periplasmatic
   Hesperetin 7-O-Sulfate [cytosol] → Hesperetin 7-O-Sulfate [periplasm]

640. Hesperetin 7-O-Sulfate diffusion extracellular to periplasm
   Hesperetin 7-O-Sulfate [extracellular space] ⇌ Hesperetin 7-O-Sulfate [periplasm]

641. beta-glucuronidase reaction product export Hesperetin, periplasmatic
   Hesperetin [cytosol] → Hesperetin [periplasm]

642. Hesperetin diffusion extracellular to periplasm
   Hesperetin [extracellular space] ⇌ Hesperetin [periplasm]

643. Hypoxanthine diffusion extracellular to periplasm
   Hypoxanthine [extracellular space] ⇌ Hypoxanthine [periplasm]

644. Hypoxanthine transport irreversible, periplasmatic
   Hypoxanthine [periplasm] → Hypoxanthine [cytosol]

645. proton diffusion extracellular to periplasm
   H+ [extracellular space] ⇌ H+ [periplasm]

646. ibuprofen acyl glucuronide diffusion extracellular to periplasm
   ibuprofen acyl glucuronide [extracellular space] ⇌ ibuprofen acyl glucuronide [periplasm]

647. Glucuronate transport in via proton symport ibuprofen acyl glucuronide, periplasmatic
   H+ [periplasm] + ibuprofen acyl glucuronide [periplasm] → H+ [cytosol] + ibuprofen acyl glucuronide [cytosol]

648. beta-glucuronidase reaction product export ibuprofen-S, periplasmatic
   ibuprofen-S [cytosol] → ibuprofen-S [periplasm]

649. ibuprofen-S diffusion extracellular to periplasm
   ibuprofen-S [extracellular space] ⇌ ibuprofen-S [periplasm]

650. L-Idonate diffusion extracellular to periplasm
   L-Idonate [extracellular space] ⇌ L-Idonate [periplasm]

651. L-idonate transport via proton symport, reversible, periplasmatic, EC 3.6.3
   H+ [periplasm] + L-Idonate [periplasm] ⇌ H+ [cytosol] + L-Idonate [cytosol]

652. L-isoleucine diffusion extracellular to periplasm
   L-isoleucine [extracellular space] ⇌ L-isoleucine [periplasm]

653. L-isoleucine transport via ABC system, periplasmatic
   ATP [cytosol] + H2O [cytosol] + L-isoleucine [periplasm] → ADP [cytosol] + H+ [cytosol] + L-isoleucine [cytosol] + phosphate [cytosol]

654. L-isoleucine reversible transport via proton symport, periplasmatic
   H+ [periplasm] + L-isoleucine [periplasm] ⇌ H+ [cytosol] + L-isoleucine [cytosol]

655. Indomethacin Glucuronide diffusion extracellular to periplasm
   Indomethacin Glucuronide [extracellular space] ⇌ Indomethacin Glucuronide [periplasm]

656. Glucuronate transport in via proton symport Indomethacin Glucuronide, periplasmatic
   H+ [periplasm] + Indomethacin Glucuronide [periplasm] → H+ [cytosol] + Indomethacin Glucuronide [cytosol]

657. beta-glucuronidase reaction product export Indomethacin, periplasmatic
   Indomethacin [cytosol] → Indomethacin [periplasm]

658. Indomethacin diffusion extracellular to periplasm
   Indomethacin [extracellular space] ⇌ Indomethacin [periplasm]

659. indole-3-acetate diffusion extracellular to periplasm
   indole-3-acetate [extracellular space] ⇌ indole-3-acetate [periplasm]

660. Indole-3-acetate transport in via proton symport reversible, periplasmatic
   H+ [periplasm] + indole-3-acetate [periplasm] ⇌ H+ [cytosol] + indole-3-acetate [cytosol]

661. Indole diffusion extracellular to periplasm
   Indole [extracellular space] ⇌ Indole [periplasm]

662. Indole transport via proton symport, reversible, periplasmatic
   H+ [periplasm] + Indole [periplasm] ⇌ H+ [cytosol] + Indole [cytosol]

663. Inosine diffusion extracellular to periplasm
   Inosine [extracellular space] ⇌ Inosine [periplasm]

664. Inosine Transport in via Proton Symport, Reversible, periplasmatic
   H+ [periplasm] + Inosine [periplasm] ⇌ H+ [cytosol] + Inosine [cytosol]

665. Indanyl Glucuronide M1 diffusion extracellular to periplasm
   Indanyl Glucuronide M1 [extracellular space] ⇌ Indanyl Glucuronide M1 [periplasm]

666. Glucuronate transport in via proton symport Indanyl Glucuronide M1, periplasmatic
   H+ [periplasm] + Indanyl Glucuronide M1 [periplasm] → H+ [cytosol] + Indanyl Glucuronide M1 [cytosol]

667. beta-glucuronidase reaction product export Indinavir, periplasmatic
   Indinavir [cytosol] → Indinavir [periplasm]

668. Indinavir diffusion extracellular to periplasm
   Indinavir [extracellular space] ⇌ Indinavir [periplasm]

669. Isethionic acid diffusion extracellular to periplasm
   Isethionic acid [extracellular space] ⇌ Isethionic acid [periplasm]

670. isethionate transport via ABC system, periplasmatic
   ATP [cytosol] + H2O [cytosol] + Isethionic acid [periplasm] → ADP [cytosol] + H+ [cytosol] + Isethionic acid [cytosol] + phosphate [cytosol]

671. Isoniazid diffusion extracellular to periplasm
   Isoniazid [extracellular space] ⇌ Isoniazid [periplasm]

672. Isoniazid permease, periplasmatic
   Isoniazid [periplasm] ⇌ Isoniazid [cytosol]

673. Isosorbide 5-Mononitrate 2-Beta-D-Glucuronide diffusion extracellular to periplasm
   Isosorbide 5-Mononitrate 2-Beta-D-Glucuronide [extracellular space] ⇌ Isosorbide 5-Mononitrate 2-Beta-D-Glucuronide [periplasm]

674. Glucuronate transport in via proton symport Isosorbide 5-Mononitrate 2-Beta-D-Glucuronide, periplasmatic
   H+ [periplasm] + Isosorbide 5-Mononitrate 2-Beta-D-Glucuronide [periplasm] → H+ [cytosol] + Isosorbide 5-Mononitrate 2-Beta-D-Glucuronide [cytosol]

675. beta-glucuronidase reaction product export Isosorbide 5-Mononitrate, periplasmatic
   Isosorbide 5-Mononitrate [cytosol] → Isosorbide 5-Mononitrate [periplasm]

676. Isosorbide 5-Mononitrate  diffusion extracellular to periplasm
   Isosorbide 5-Mononitrate [extracellular space] ⇌ Isosorbide 5-Mononitrate [periplasm]

677. Ketoprofen Glucuronide diffusion extracellular to periplasm
   Ketoprofen Glucuronide [extracellular space] ⇌ Ketoprofen Glucuronide [periplasm]

678. Glucuronate transport in via proton symport Ketoprofen Glucuronide, periplasmatic
   H+ [periplasm] + Ketoprofen Glucuronide [periplasm] → H+ [cytosol] + Ketoprofen Glucuronide [cytosol]

679. beta-glucuronidase reaction product export Ketoprofen (2-(3-Benzoylphenyl)Propionic Acid), periplasmatic
   Ketoprofen (2-(3-Benzoylphenyl)Propionic Acid) [cytosol] → Ketoprofen (2-(3-Benzoylphenyl)Propionic Acid) [periplasm]

Subsystem: Transport, periplasmatic